blankName (saracardoso/Metabolic_Models): Riboflavin metabolism
Organism: Homo sapiens
6 reactions and 13 genes.

1. MAR06509, EC 3.6.1.9, 3.6.1.18
   FAD + H2O → AMP + FMN + 2 H+  (cytosol)
   Genes: ENPP3 or ENPP1
   Evidence: PMID 11579996, 11946484, 1315502, 5636362, 8881717, 9211338

2. MAR06507, EC 3.1.3.2
   FMN + H2O → Pi + riboflavin  (cytosol)
   Genes: ACP3 or ACP5 or ACP4 or ACP1 or PXYLP1 or ACP6 or ACP7
   Evidence: PMID 12623014, 14630025 Closed in the default model.

3. MAR06506, EC 2.7.1.26
   ATP + riboflavin → ADP + FMN + H+  (cytosol)
   Genes: RFK
   Evidence: PMID 12623014, 14630025 Closed in the default model.

4. MAR06508, EC 2.7.7.2
   ATP + FMN + H+ → FAD + PPi  (cytosol)
   Genes: FLAD1 or LENEP
   Evidence: PMID 16643857, 2157358, 6298797

5. MAR06510, EC 1.5.1.38
   FAD + H+ + NADH → FADH2 + NAD+  (cytosol)
   Evidence: PMID 10620517 Closed in the default model.

6. MAR06511, EC 1.5.1.30
   FAD + H+ + NADPH → FADH2 + NADP+  (cytosol)
   Genes: BLVRB
   Evidence: PMID 10620517